KBase model GCF_000020985.1: Histidine metabolism
Organism: Thermodesulfovibrio yellowstonii DSM 11347
10 reactions and 8 genes.
The model file names no subsystems; reactions are grouped by the subsystem or pathway that their identifiers have in BiGG, VMH, KEGG or MetaCyc, so a group may be only a fragment of its pathway.

1. 5-Amino-2-oxopentanoate:2-oxoglutarate aminotransferase, EC 2.6.1.9
   2-Oxoglutarate + L-histidinol-phosphate ⇌ L-Glutamate + imidazole acetol-phosphate  (cytosol)
   Genes: hisC and hisC
   KEGG R03243

2. 1-(5-phospho-D-ribosyl)-ATP:diphosphate phospho-alpha-D-ribosyl-transferase, EC 2.4.2.17
   ATP + PRPP → PPi + H+ + Phosphoribosyl-ATP  (cytosol)
   Genes: hisG
   KEGG R01071

3. Phosphoribosyl-ATP pyrophosphohydrolase, EC 3.6.1.31
   H2O + Phosphoribosyl-ATP → PPi + 2 H+ + Phosphoribosyl-AMP  (cytosol)
   Genes: hisI
   KEGG R04035

4. 1-(5-phospho-D-ribosyl)-AMP 1,6-hydrolase, EC 3.5.4.19
   H2O + Phosphoribosyl-AMP ⇌ phosphoribosylformiminoaicar-phosphate  (cytosol)
   Genes: hisI
   KEGG R04037

5. N-(5'-Phospho-D-ribosylformimino)-5-amino-1- (5''-phospho-D-ribosyl)-4-imidazolecarboxamide ketol-isomerase, EC 5.3.1.16
   H+ + phosphoribosylformiminoaicar-phosphate ⇌ phosphoribulosylformimino-AICAR-phosphate  (cytosol)
   Genes: hisA
   KEGG R04640

6. Imidazole-glycerol-3-phosphate synthase, EC 2.4.2.-, 4.1.3.-, 4.3.2.10
   L-Glutamine + phosphoribulosylformimino-AICAR-phosphate → L-Glutamate + 2 H+ + D-erythro-imidazol-glycerol-phosphate + AICAR  (cytosol)
   Genes: hisF and hisH
   KEGG R04558

7. D-erythro-1-(Imidazol-4-yl)glycerol 3-phosphate hydro-lyase, EC 4.2.1.19
   D-erythro-imidazol-glycerol-phosphate → H2O + imidazole acetol-phosphate  (cytosol)
   Genes: hisB
   KEGG R03457

8. L-Histidinol-phosphate phosphohydrolase, EC 3.1.3.15
   H2O + L-histidinol-phosphate → Phosphate + L-Histidinol  (cytosol)
   KEGG R03013

9. L-Histidinol:NAD+ oxidoreductase, EC 1.1.1.23
   NAD + L-Histidinol ⇌ NADH + H+ + L-Histidinal  (cytosol)
   Genes: hisD
   KEGG R03012

10. L-Histidinal:NAD+ oxidoreductase, EC 1.1.1.23
   H2O + NAD + L-Histidinal → NADH + 2 H+ + L-Histidine  (cytosol)
   Genes: hisD
   KEGG R01163

Genes: hisC, hisG, hisD, hisI, hisA, hisF, hisH, hisB